# Cardiolipin Biosynthesis CL(18:1(11Z)/18:0/18:2(9Z,12Z)/18:1(9Z)) (SMP0069978, PW070992)

Organism: Mus musculus
Category: Metabolic
Propagated by homology from PW029396

## Description
Cardiolipin (CL) is an important component of the inner mitochondrial membrane where it constitutes about 20% of the total lipid composition. It is essential for the optimal function of numerous enzymes that are involved in mitochondrial energy metabolism (Wikipedia). Cardiolipin biosynthesis occurs mainly in the mitochondria, but there also exists an alternative synthesis route for CDP-diacylglycerol that takes place in the endoplasmic reticulum. This second route may supplement this pathway. All membrane-localized enzymes are coloured dark green in the image. First, dihydroxyacetone phosphate (or glycerone phosphate) from glycolysis is used by the cytosolic enzyme glycerol-3-phosphate dehydrogenase [NAD(+)] to synthesize sn-glycerol 3-phosphate. Second, the mitochondrial outer membrane enzyme glycerol-3-phosphate acyltransferase esterifies an acyl-group to the sn-1 position of sn-glycerol 3-phosphate to form 1-acyl-sn-glycerol 3-phosphate (lysophosphatidic acid or LPA). Third, the enzyme 1-acyl-sn-glycerol-3-phosphate acyltransferase converts LPA into phosphatidic acid (PA or 1,2-diacyl-sn-glycerol 3-phosphate) by esterifying an acyl-group to the sn-2 position of the glycerol backbone. PA is then transferred to the inner mitochondrial membrane to continue cardiolipin synthesis. Fourth, magnesium-dependent phosphatidate cytidylyltransferase catalyzes the conversion of PA into CDP-diacylglycerol. Fifth, CDP-diacylglycerol--glycerol-3-phosphate 3-phosphatidyltransferase synthesizes phosphatidylglycerophosphate (PGP). Sixth, phosphatidylglycerophosphatase and protein-tyrosine phosphatase dephosphorylates PGP to form phosphatidylglycerol (PG). Last, cardiolipin synthase catalyzes the synthesis of cardiolipin by transferring a phosphatidyl group from a second CDP-diacylglycerol to PG. It requires a divalent metal cation cofactor.

## Proteins
Glycerol-3-phosphate acyltransferase 1, mitochondrial (Gpam, Q61586); Phosphatidylglycerophosphatase and protein-tyrosine phosphatase 1 (Ptpmt1, Q66GT5); CDP-diacylglycerol--glycerol-3-phosphate 3-phosphatidyltransferase, mitochondrial (Pgs1, Q8BHF7); Phosphatidate cytidylyltransferase 2 (Cds2, Q99L43); 1-acyl-sn-glycerol-3-phosphate acyltransferase epsilon (Agpat5, Q9D1E8); Cardiolipin synthase (CMP-forming) (Crls1, Q80ZM8); Glycerol-3-phosphate dehydrogenase [NAD(+)], cytoplasmic (Gpd1, P13707)

## Metabolites
CDP-DG(18:1(11Z)/18:0); CDP-DG(18:2(9Z,12Z)/18:1(9Z)); CL(18:1(11Z)/18:0/18:2(9Z,12Z)/18:1(9Z)); Coenzyme A; Cytidine monophosphate; Cytidine triphosphate; Dihydroxyacetone phosphate; Glycerol 3-phosphate; Hydrogen Ion; LPA(18:1(11Z)/0:0); NAD; NADH; PA(18:1(11Z)/18:0); PG(18:1(11Z)/18:0); PGP(18:1(11Z)/18:0); Phosphate; Pyrophosphate; Stearoyl-CoA; Water; cis-Vaccenoyl-CoA

## Reactions
1. NADH + Dihydroxyacetone phosphate + Hydrogen Ion => NAD + Glycerol 3-phosphate; catalysed by Glycerol-3-phosphate dehydrogenase [NAD(+)], cytoplasmic (Gpd1)
2. Glycerol 3-phosphate + cis-Vaccenoyl-CoA => Coenzyme A + LPA(18:1(11Z)/0:0); catalysed by Glycerol-3-phosphate acyltransferase 1, mitochondrial (Gpam)
3. Stearoyl-CoA + LPA(18:1(11Z)/0:0) => Coenzyme A + PA(18:1(11Z)/18:0); catalysed by 1-acyl-sn-glycerol-3-phosphate acyltransferase epsilon (Agpat5)
4. Transport: PA(18:1(11Z)/18:0) [Mitochondrial Outer Membrane] => PA(18:1(11Z)/18:0) [Mitochondrial Inner Membrane]
5. Cytidine triphosphate + PA(18:1(11Z)/18:0) => CDP-DG(18:1(11Z)/18:0) + Pyrophosphate; catalysed by Phosphatidate cytidylyltransferase 2 (Cds2); EC 2.7.7.41
6. CDP-DG(18:1(11Z)/18:0) + Glycerol 3-phosphate => Cytidine monophosphate + PGP(18:1(11Z)/18:0); catalysed by CDP-diacylglycerol--glycerol-3-phosphate 3-phosphatidyltransferase, mitochondrial (Pgs1); EC 2.7.8.5
7. Water + PGP(18:1(11Z)/18:0) => Phosphate + PG(18:1(11Z)/18:0); catalysed by Phosphatidylglycerophosphatase and protein-tyrosine phosphatase 1 (Ptpmt1)
8. CDP-DG(18:2(9Z,12Z)/18:1(9Z)) + PG(18:1(11Z)/18:0) => Cytidine monophosphate + CL(18:1(11Z)/18:0/18:2(9Z,12Z)/18:1(9Z)); catalysed by Cardiolipin synthase (CMP-forming) (Crls1)

## Linked pathways
Glycolysis via Dihydroxyacetone phosphate

## References
PMID 22409430